1263762.3 (emmamglass/PATHGENN): Exchange and demand reactions
Organism: Mycoplasmoides pneumoniae 85084
50 reactions.

Boundary reactions, extracellular, both ways: Riboflavin; Phosphate; Nicotinamide; HYXN; Co2+; Pyridoxol; L-Leucine; Na+; Mg; K+; L-Cysteine; Folate; L-Isoleucine; L-Histidine; Mn2+; L-Proline; L-Serine; Cl-; BIOT; Fe2+; L-Tyrosine; Thyminose; Ca2+; L-Threonine; L-Methionine; L-Aspartate; L-Tryptophan; L-Alanine; PAN; L-Arginine; Uracil; L-Valine; L-Lysine; L-Asparagine; L-Glutamine; L-Glutamate; Glycine; L-Phenylalanine; D-Glucose.

Boundary reactions, cytosol, both ways: Formate; Lumichrome; Nitrate; CO2; Sulfate; (3E)-2-oxohex-3-enedioate; Oxalate; Pimelate; Adenine; Acetate.

Boundary reactions, cytosol, leaves the system: Biomass.